Glutathione metabolism in Lacticaseibacillus paracasei subsp. paracasei Lpp37
Subsystem of Lactobacillus paracasei subsp. paracasei Lpp37 (Tjmoutinho/Lactobacillus), a genome-scale metabolic model of Lacticaseibacillus paracasei subsp. paracasei Lpp37. It holds 5 reactions and 6 genes.
The model file names no subsystems; reactions are grouped by the subsystem or pathway that their identifiers have in BiGG, VMH, KEGG or MetaCyc, so a group may be only a fragment of its pathway.

- H2O + Cys-Gly ⇌ Glycine + L-Cysteine in the cytosol. L-cysteinylglycine dipeptidase (EC 3.4.11.1, 3.4.11.2, 3.4.11.23), encoded by 1256210_._3_._peg_._2220 or (1256210_._3_._peg_._136 or 1256210_._3_._peg_._1635).
- ATP + L-Glutamate + L-Cysteine → ADP + Phosphate + H+ + gamma-Glutamylcysteine in the cytosol. L-Glutamate:L-cysteine gamma-ligase (ADP-forming) (EC 6.3.2.2), encoded by 1256210_._3_._peg_._1358.
- L-Glutamate + Cys-Gly → H2O + GSH in the cytosol. glutathione gamma-glutamylaminopeptidase (EC 2.3.2.2, 3.4.19.13), no gene assigned.
- H2O2 + 2 GSH → 2 H2O + Oxidized glutathione in the cytosol. Glutathione:hydrogen-peroxide oxidoreductase (EC 1.11.1.9), encoded by 1256210_._3_._peg_._2582 or 1256210_._3_._peg_._2582.
- 2 GSH + H2S2O3 ⇌ H+ + Sulfite + Oxidized glutathione + H2S in the cytosol. Thiosulfate:thiol sulfurtransferase (EC 2.8.1.3), encoded by 1256210_._3_._peg_._2726.